A KEGG organism pathway
Organism: Pseudomonas rhizosphaerae (Prokaryotes > Bacteria > other Gammaproteobacteria > Pseudomonas) (part 1 of 2)
Projected from a reference pathway through KEGG orthologs, so not all of it need apply to this organism.

Reaction sequence 1
1) beta-D-Glucose 6-phosphate <=> D-Glucono-1,5-lactone 6-phosphate. beta-D-Glucose 6-phosphate + NADP+ <=> D-Glucono-1,5-lactone 6-phosphate + NADPH + H+ (R02736, EC 1.1.1.363, 1.1.1.49). Catalysed by glucose-6-phosphate 1-dehydrogenase: LT40_03300, LT40_11245. Alternatively: beta-D-Glucose 6-phosphate + NAD+ <=> D-Glucono-1,5-lactone 6-phosphate + NADH + H+ (R10907, EC 1.1.1.363). Catalysed by glucose-6-phosphate 1-dehydrogenase: LT40_03300, LT40_11245.
2) D-Glucono-1,5-lactone 6-phosphate <=> 6-Phospho-D-gluconate. D-Glucono-1,5-lactone 6-phosphate + H2O <=> 6-Phospho-D-gluconate (R02035, EC 3.1.1.31). Catalysed by 6-phosphogluconolactonase: LT40_03305; 6-phosphogluconolactonase: LT40_01755, LT40_09835.
3) 6-Phospho-D-gluconate <=> D-Ribulose 5-phosphate. 6-Phospho-D-gluconate + NADP+ <=> D-Ribulose 5-phosphate + CO2 + NADPH + H+ (R01528, EC 1.1.1.44). Catalysed by 6-phosphogluconate dehydrogenase: LT40_11250. Alternatively: 6-Phospho-D-gluconate + NAD+ <=> D-Ribulose 5-phosphate + CO2 + NADH + H+ (R10221, EC 1.1.1.343). Catalysed by 6-phosphogluconate dehydrogenase: LT40_11250.
4) D-Ribulose 5-phosphate <=> D-Xylulose 5-phosphate (R01529, EC 5.1.3.1). Catalysed by ribulose-phosphate 3-epimerase: LT40_18460.
5) From the product of step 3: D-Ribulose 5-phosphate <=> D-Ribose 5-phosphate. D-Ribose 5-phosphate <=> D-Ribulose 5-phosphate (R01056, EC 5.3.1.6). Catalysed by ribose 5-phosphate isomerase A: LT40_15540.
6) D-Ribose 5-phosphate + D-Xylulose 5-phosphate <=> Sedoheptulose 7-phosphate + D-Glyceraldehyde 3-phosphate. Sedoheptulose 7-phosphate + D-Glyceraldehyde 3-phosphate <=> D-Ribose 5-phosphate + D-Xylulose 5-phosphate (R01641, EC 2.2.1.1). Catalysed by transketolase: LT40_04540, LT40_04545, LT40_11220, LT40_17615.
7) Sedoheptulose 7-phosphate + D-Glyceraldehyde 3-phosphate <=> D-Erythrose 4-phosphate + D-Fructose 6-phosphate (R08575, EC 2.2.1.2). Catalysed by transaldolase: LT40_12285.
8) D-Erythrose 4-phosphate + D-Xylulose 5-phosphate <=> D-Fructose 6-phosphate + D-Glyceraldehyde 3-phosphate. D-Fructose 6-phosphate + D-Glyceraldehyde 3-phosphate <=> D-Erythrose 4-phosphate + D-Xylulose 5-phosphate (R01067, EC 2.2.1.1). Catalysed by transketolase: LT40_04540, LT40_04545, LT40_11220, LT40_17615.
9) D-Fructose 6-phosphate <=> alpha-D-Glucose 6-phosphate. alpha-D-Glucose 6-phosphate <=> D-Fructose 6-phosphate (R13199, EC 5.3.1.9). Catalysed by glucose-6-phosphate isomerase: LT40_13090.
10) alpha-D-Glucose 6-phosphate <=> beta-D-Glucose 6-phosphate (R02739, EC 5.1.3.15, 5.3.1.9). Catalysed by glucose-6-phosphate 1-epimerase: LT40_16610; glucose-6-phosphate isomerase: LT40_13090.

Reaction sequence 2 (genes listed for only part of it)
1) L-Lysine <=> 5-Aminopentanamide. L-Lysine + Oxygen <=> 5-Aminopentanamide + CO2 + H2O (R00449, EC 1.13.12.2). Catalysed by lysine 2-monooxygenase: LT40_18260.
2) 5-Aminopentanamide <=> 5-Aminopentanoate. 5-Aminopentanamide + H2O <=> 5-Aminopentanoate + Ammonia (R02273, EC 3.5.1.30). Catalysed by 5-aminopentanamidase: LT40_18255.
3) 5-Aminopentanoate <=> 5-Oxopentanoate. 5-Aminopentanoate + 2-Oxoglutarate <=> 5-Oxopentanoate + L-Glutamate (R02274, EC 2.6.1.48). Catalysed by 4-aminobutyrate aminotransferase / (S)-3-amino-2-methylpropionate transaminase / 5-aminovalerate transaminase: LT40_15450; 5-aminovalerate/4-aminobutyrate aminotransferase: LT40_15655.
4) 5-Oxopentanoate <=> Glutarate. 5-Oxopentanoate + NAD+ + H2O <=> Glutarate + NADH + H+ (R02401, EC 1.2.1.20). Catalysed by succinate-semialdehyde dehydrogenase / glutarate-semialdehyde dehydrogenase: gabD (LT40_15440), gabD (LT40_15660).
5) Glutarate + 2-Oxoglutarate <=> (S)-2-Hydroxyglutarate + Succinate. Reaction R12216. No gene is listed for this step.
6) (S)-2-Hydroxyglutarate <=> 2-Oxoglutarate. Reaction R12217. No gene is listed for this step.
7) From the product of step 4: Glutarate <=> Glutaryl-CoA. Glutarate + Succinyl-CoA <=> Glutaryl-CoA + Succinate (R13035, EC 2.8.3.-). Catalysed by glutaryl-CoA transferase: LT40_15810.
8) Glutaryl-CoA <=> Crotonoyl-CoA. Glutaryl-CoA + Electron-transferring flavoprotein <=> Crotonoyl-CoA + Reduced electron-transferring flavoprotein + CO2 (R02488, EC 1.3.8.6). Catalysed by glutaryl-CoA dehydrogenase: LT40_15815.
9) Crotonoyl-CoA <=> (S)-3-Hydroxybutanoyl-CoA. (S)-3-Hydroxybutanoyl-CoA <=> Crotonoyl-CoA + H2O (R03026, EC 4.2.1.17). Catalysed by enoyl-CoA hydratase: LT40_07440; 3-hydroxyacyl-CoA dehydrogenase / enoyl-CoA hydratase / 3-hydroxybutyryl-CoA epimerase / enoyl-CoA isomerase: fadB (LT40_07380).
10) (S)-3-Hydroxybutanoyl-CoA <=> Acetoacetyl-CoA. (S)-3-Hydroxybutanoyl-CoA + NAD+ <=> Acetoacetyl-CoA + NADH + H+ (R01975, EC 1.1.1.35). Catalysed by 3-hydroxyacyl-CoA dehydrogenase / enoyl-CoA hydratase / 3-hydroxybutyryl-CoA epimerase / enoyl-CoA isomerase: fadB.
11) Acetoacetyl-CoA <=> Acetyl-CoA. 2 Acetyl-CoA <=> CoA + Acetoacetyl-CoA (R00238, EC 2.3.1.16, 2.3.1.9). Catalysed by acetyl-CoA C-acetyltransferase: LT40_08645, LT40_10600, LT40_11465, LT40_13605; acetyl-CoA acyltransferase: fadA (LT40_07385).

Reaction sequence 3
1) Oxaloacetate + Propanoyl-CoA <=> 2-Methylcitrate. 2-Methylcitrate + CoA <=> Propanoyl-CoA + Oxaloacetate + H2O (R00931, EC 2.3.3.5). Catalysed by 2-methylcitrate synthase: LT40_11425.
2) 2-Methylcitrate <=> 2-Methyl-trans-aconitate. 2-Methylcitrate <=> 2-Methyl-trans-aconitate + H2O (R11263, EC 4.2.1.117). Catalysed by 2-methylcitrate dehydratase (2-methyl-trans-aconitate forming): LT40_11430.
3) 2-Methyl-trans-aconitate <=> (Z)-But-2-ene-1,2,3-tricarboxylate (R11264, EC 5.3.3.-). Catalysed by 2-methylaconitate isomerase: LT40_11435.
4) (Z)-But-2-ene-1,2,3-tricarboxylate <=> (2S,3R)-3-Hydroxybutane-1,2,3-tricarboxylate. (2S,3R)-3-Hydroxybutane-1,2,3-tricarboxylate <=> (Z)-But-2-ene-1,2,3-tricarboxylate + H2O (R04425, EC 4.2.1.99). Catalysed by aconitate hydratase 2 / 2-methylisocitrate dehydratase: LT40_06085; aconitate hydratase A / 2-methylisocitrate dehydratase: LT40_06910.
5) (2S,3R)-3-Hydroxybutane-1,2,3-tricarboxylate <=> Succinate. (2S,3R)-3-Hydroxybutane-1,2,3-tricarboxylate <=> Pyruvate + Succinate (R00409, EC 4.1.3.30). Catalysed by isocitrate/methylisocitrate lyase: LT40_11575; methylisocitrate lyase: prpB (LT40_11420).
6) Succinate <=> Fumarate. Quinone + Succinate <=> Hydroquinone + Fumarate (R02164, EC 1.3.5.1). Catalysed by succinate dehydrogenase flavoprotein subunit: sdhA (LT40_12835); succinate dehydrogenase iron-sulfur subunit: sdhB (LT40_12830); succinate dehydrogenase cytochrome b subunit: LT40_12845; succinate dehydrogenase membrane anchor subunit: LT40_12840.
7) Fumarate <=> (S)-Malate. (S)-Malate <=> Fumarate + H2O (R01082, EC 4.2.1.2). Catalysed by fumarate hydratase, class I: LT40_04780; fumarate hydratase, class II: aspA (LT40_03790), LT40_06130.
8) (S)-Malate <=> Oxaloacetate. (S)-Malate + Quinone <=> Oxaloacetate + Hydroquinone (R00361, EC 1.1.5.4). Catalysed by malate dehydrogenase (quinone): LT40_12800, LT40_20245.

Reaction sequence 4
1) beta-D-Glucose 6-phosphate <=> D-Glucono-1,5-lactone 6-phosphate. Reaction R02736 (LT40_03300, LT40_11245), as in step 1 of reaction sequence 1.
2) D-Glucono-1,5-lactone 6-phosphate <=> 6-Phospho-D-gluconate. Reaction R02035 (LT40_03305, LT40_01755, LT40_09835), as in step 2 of reaction sequence 1.
3) 6-Phospho-D-gluconate <=> 2-Dehydro-3-deoxy-6-phospho-D-gluconate. 6-Phospho-D-gluconate <=> 2-Dehydro-3-deoxy-6-phospho-D-gluconate + H2O (R02036, EC 4.2.1.12). Catalysed by phosphogluconate dehydratase: LT40_03250.
4) 2-Dehydro-3-deoxy-6-phospho-D-gluconate <=> D-Glyceraldehyde 3-phosphate + Pyruvate (R05605, EC 4.1.2.14). Catalysed by 2-dehydro-3-deoxyphosphogluconate aldolase / (4S)-4-hydroxy-2-oxoglutarate aldolase: LT40_03310.

Reaction sequence 5
1) Sulfate <=> Adenylyl sulfate. ATP + Sulfate <=> Diphosphate + Adenylyl sulfate (R00529, EC 2.7.7.4). Catalysed by bifunctional enzyme CysN/CysC: LT40_03930; sulfate adenylyltransferase subunit 2: LT40_03925.
2) Adenylyl sulfate <=> 3'-Phosphoadenylyl sulfate. ATP + Adenylyl sulfate <=> ADP + 3'-Phosphoadenylyl sulfate (R00509, EC 2.7.1.25). Catalysed by bifunctional enzyme CysN/CysC: LT40_03930.
3) 3'-Phosphoadenylyl sulfate <=> Sulfite. Thioredoxin + 3'-Phosphoadenylyl sulfate <=> Thioredoxin disulfide + Sulfite + Adenosine 3',5'-bisphosphate (R02021, EC 1.8.4.8). Catalysed by phosphoadenosine phosphosulfate reductase: LT40_01900.
4) Sulfite <=> Hydrogen sulfide. Hydrogen sulfide + 3 NADP+ + 3 H2O <=> Sulfite + 3 NADPH + 3 H+ (R00858, EC 1.8.1.2). Catalysed by sulfite reductase (NADPH) flavoprotein alpha-component: LT40_05730, LT40_20065; sulfite reductase (NADPH) hemoprotein beta-component: LT40_09515.

Reaction sequence 6 (genes listed for only part of it)
1) CO2 + D-Ribulose 1,5-bisphosphate <=> 3-Phospho-D-glycerate. Reaction R00024. No gene is listed for this step.
2) 3-Phospho-D-glycerate <=> 3-Phospho-D-glyceroyl phosphate. ATP + 3-Phospho-D-glycerate <=> ADP + 3-Phospho-D-glyceroyl phosphate (R01512, EC 2.7.2.3). Catalysed by phosphoglycerate kinase: LT40_17625.
3) 3-Phospho-D-glyceroyl phosphate <=> D-Glyceraldehyde 3-phosphate. D-Glyceraldehyde 3-phosphate + Orthophosphate + NAD+ <=> 3-Phospho-D-glyceroyl phosphate + NADH + H+ (R01061, EC 1.2.1.12). Catalysed by glyceraldehyde 3-phosphate dehydrogenase (phosphorylating): gapA (LT40_03245), LT40_07490.
4) D-Glyceraldehyde 3-phosphate <=> Glycerone phosphate (R01015, EC 5.3.1.1). Catalysed by triosephosphate isomerase (TIM): LT40_13165.
5) D-Glyceraldehyde 3-phosphate + Glycerone phosphate <=> D-Fructose 1,6-bisphosphate. D-Fructose 1,6-bisphosphate <=> Glycerone phosphate + D-Glyceraldehyde 3-phosphate (R01068, EC 4.1.2.13). Catalysed by fructose-bisphosphate aldolase, class II: LT40_17645.
6) D-Fructose 1,6-bisphosphate <=> D-Fructose 6-phosphate. D-Fructose 1,6-bisphosphate + H2O <=> D-Fructose 6-phosphate + Orthophosphate (R00762, EC 3.1.3.11). Catalysed by fructose-1,6-bisphosphatase I: LT40_14675.
7) D-Fructose 6-phosphate + D-Glyceraldehyde 3-phosphate <=> D-Erythrose 4-phosphate + D-Xylulose 5-phosphate. Reaction R01067 (LT40_04540, LT40_04545, LT40_11220, LT40_17615), as in step 8 of reaction sequence 1.
8) D-Erythrose 4-phosphate + Glycerone phosphate <=> Sedoheptulose 1,7-bisphosphate. Sedoheptulose 1,7-bisphosphate <=> Glycerone phosphate + D-Erythrose 4-phosphate (R01829, EC 4.1.2.13). Catalysed by fructose-bisphosphate aldolase, class II: LT40_17645.
9) From the product of step 7: D-Erythrose 4-phosphate + D-Fructose 6-phosphate <=> Sedoheptulose 7-phosphate + D-Glyceraldehyde 3-phosphate. Reaction R08575 (LT40_12285), as in step 7 of reaction sequence 1.
10) From the product of step 8: Sedoheptulose 1,7-bisphosphate <=> Sedoheptulose 7-phosphate. Reaction R01845. No gene is listed for this step.
11) Sedoheptulose 7-phosphate + D-Glyceraldehyde 3-phosphate <=> D-Ribose 5-phosphate + D-Xylulose 5-phosphate. Reaction R01641 (LT40_04540, LT40_04545, LT40_11220, LT40_17615), as in step 6 of reaction sequence 1.
12) D-Ribose 5-phosphate <=> D-Ribulose 5-phosphate. Reaction R01056 (LT40_15540), as in step 5 of reaction sequence 1.
13) From the product of step 11: D-Xylulose 5-phosphate <=> D-Ribulose 5-phosphate. Reaction R01529 (LT40_18460), as in step 4 of reaction sequence 1.
14) D-Ribulose 5-phosphate <=> D-Ribulose 1,5-bisphosphate. Reaction R01523. No gene is listed for this step.

Reaction sequence 7 (genes listed for only part of it)
1) Acetyl-CoA <=> Pyruvate. Reaction R01196 or R10866. No gene is listed for this step.
2) Pyruvate <=> Phosphoenolpyruvate. ATP + Pyruvate + H2O <=> AMP + Phosphoenolpyruvate + Orthophosphate (R00199, EC 2.7.9.2). Catalysed by pyruvate, water dikinase: LT40_01930.
3) Phosphoenolpyruvate <=> Oxaloacetate. Orthophosphate + Oxaloacetate <=> H2O + Phosphoenolpyruvate + CO2 (R00345, EC 4.1.1.31). Catalysed by phosphoenolpyruvate carboxylase: LT40_20870.
4) Oxaloacetate <=> (S)-Malate. Reaction R00342. No gene is listed for this step.
5) (S)-Malate <=> Fumarate. Reaction R01082 (LT40_04780, aspA, LT40_06130), as in step 7 of reaction sequence 3.
6) Fumarate <=> Succinate. Reaction R02164 (sdhA, sdhB, LT40_12845, LT40_12840), as in step 6 of reaction sequence 3.
7) Succinate <=> Succinyl-CoA. ATP + Succinate + CoA <=> ADP + Orthophosphate + Succinyl-CoA (R00405, EC 6.2.1.5). Catalysed by succinyl-CoA synthetase alpha subunit: LT40_12805; succinyl-CoA synthetase beta subunit: sucC (LT40_12810).
8) Succinyl-CoA <=> 2-Oxoglutarate. Reaction R01197. No gene is listed for this step.
9) 2-Oxoglutarate <=> Isocitrate. Isocitrate + NADP+ <=> 2-Oxoglutarate + CO2 + NADPH + H+ (R00267, EC 1.1.1.42). Catalysed by isocitrate dehydrogenase: LT40_11535.
10) Isocitrate <=> cis-Aconitate. Isocitrate <=> cis-Aconitate + H2O (R01900, EC 4.2.1.3). Catalysed by aconitate hydratase 2 / 2-methylisocitrate dehydratase: LT40_06085; aconitate hydratase A / 2-methylisocitrate dehydratase: LT40_06910.
11) cis-Aconitate <=> Citrate. Citrate <=> cis-Aconitate + H2O (R01325, EC 4.2.1.3). Catalysed by aconitate hydratase 2 / 2-methylisocitrate dehydratase: LT40_06085; aconitate hydratase A / 2-methylisocitrate dehydratase: LT40_06910.
12) Citrate <=> (3S)-Citryl-CoA. Reaction R01322. No gene is listed for this step.
13) (3S)-Citryl-CoA <=> Oxaloacetate + Acetyl-CoA. Reaction R00354. No gene is listed for this step.

Reaction sequence 8 (genes listed for only part of it)
1) Glycine <=> L-Serine. 5,10-Methylenetetrahydrofolate + Glycine + H2O <=> Tetrahydrofolate + L-Serine (R00945, EC 2.1.2.1). Catalysed by glycine hydroxymethyltransferase: glyA (LT40_14430), glyA (LT40_19665).
2) L-Serine <=> Hydroxypyruvate. L-Serine + Glyoxylate <=> Hydroxypyruvate + Glycine (R00588, EC 2.6.1.45). Catalysed by alanine-glyoxylate transaminase / serine-glyoxylate transaminase / serine-pyruvate transaminase: LT40_10155.
3) Hydroxypyruvate <=> D-Glycerate. D-Glycerate + NAD+ <=> Hydroxypyruvate + NADH + H+ (R01388, EC 1.1.1.29, 1.1.1.81). Catalysed by glycerate dehydrogenase: LT40_20300; glyoxylate/hydroxypyruvate reductase: LT40_15510.
4) D-Glycerate <=> 2-Phospho-D-glycerate. D-Glycerate + ATP <=> 2-Phospho-D-glycerate + ADP (R08572, EC 2.7.1.165). Catalysed by glycerate 2-kinase: LT40_09920.
5) 2-Phospho-D-glycerate <=> Phosphoenolpyruvate. 2-Phospho-D-glycerate <=> Phosphoenolpyruvate + H2O (R00658, EC 4.2.1.11). Catalysed by enolase 1/2/3: eno (LT40_00510).
6) Phosphoenolpyruvate <=> Oxaloacetate. Reaction R00345 (LT40_20870), as in step 3 of reaction sequence 7.
7) Oxaloacetate <=> (S)-Malate. Reaction R00342. No gene is listed for this step.
8) (S)-Malate <=> L-Malyl-CoA. Reaction R01256. No gene is listed for this step.
9) L-Malyl-CoA <=> Glyoxylate. Reaction R00473. No gene is listed for this step.
10) Glyoxylate <=> Glycine. Reaction R00588 (LT40_10155), as in step 2 of reaction sequence 8.

Reaction sequence 9 (genes listed for only part of it)
1) S,S-Dimethyl-beta-propiothetin <=> 3-(Methylthio)propanoate. Reaction R10333. No gene is listed for this step.
2) 3-(Methylthio)propanoate <=> 3-(Methylthio)propanoyl-CoA. ATP + 3-(Methylthio)propanoate + CoA <=> AMP + Diphosphate + 3-(Methylthio)propanoyl-CoA (R10820, EC 6.2.1.44). Catalysed by 3-(methylthio)propionyl---CoA ligase: LT40_01655.
3) 3-(Methylthio)propanoyl-CoA <=> 3-(Methylthio)acryloyl-CoA. 3-(Methylthio)propanoyl-CoA + Acceptor <=> 3-(Methylthio)acryloyl-CoA + Reduced acceptor (R11130, EC 1.3.99.41). Catalysed by 3-(methylsulfanyl)propanoyl-CoA dehydrogenase: LT40_14265, LT40_14270.
4) 3-(Methylthio)acryloyl-CoA <=> Methanethiol + Acetaldehyde. Reaction R10936. No gene is listed for this step.

Further reactions
- Acetyl-CoA <=> Malonyl-CoA. ATP + Acetyl-CoA + HCO3- <=> ADP + Orthophosphate + Malonyl-CoA (R00742, EC 6.4.1.2). Catalysed by acetyl-CoA carboxylase, biotin carboxylase subunit: LT40_13705; acetyl-CoA carboxylase carboxyl transferase subunit alpha: LT40_00490; acetyl-CoA carboxylase carboxyl transferase subunit beta: LT40_00980; acetyl-CoA carboxylase biotin carboxyl carrier protein: LT40_13700; acetyl-CoA/propionyl-CoA/long-chain acyl-CoA carboxylase, biotin carboxylase, biotin carboxyl carrier protein: LT40_19450.
- 3-Hydroxypropionyl-CoA <=> Propenoyl-CoA. 3-Hydroxypropionyl-CoA <=> Propenoyl-CoA + H2O (R03045, EC 4.2.1.17). Catalysed by enoyl-CoA hydratase: LT40_07440; 3-hydroxyacyl-CoA dehydrogenase / enoyl-CoA hydratase / 3-hydroxybutyryl-CoA epimerase / enoyl-CoA isomerase: fadB.
- Propanoyl-CoA <=> (S)-Methylmalonyl-CoA. ATP + Propanoyl-CoA + HCO3- <=> ADP + Orthophosphate + (S)-Methylmalonyl-CoA (R01859, EC 6.4.1.3). Catalysed by acetyl-CoA/propionyl-CoA/long-chain acyl-CoA carboxylase, biotin carboxylase, biotin carboxyl carrier protein: LT40_19450.
- 2-Hydroxymuconate <=> gamma-Oxalocrotonate (R03966, EC 5.3.2.6). Catalysed by 4-oxalocrotonate tautomerase: LT40_01480.
- 2-Hydroxy-5-methyl-cis,cis-muconate <=> 2-Oxo-5-methyl-cis-muconate (R05389, EC 5.3.2.6). Catalysed by 4-oxalocrotonate tautomerase: LT40_01480.
- (R)-3-Hydroxybutanoyl-CoA <=> Crotonoyl-CoA. (R)-3-Hydroxybutanoyl-CoA <=> Crotonoyl-CoA + H2O (R03027, EC 4.2.1.55). Catalysed by 3-hydroxybutyryl-CoA dehydratase: LT40_05455.
- Oxaloacetate + Acetyl-CoA <=> Citrate. Citrate + CoA <=> Acetyl-CoA + H2O + Oxaloacetate (R00351, EC 2.3.3.1, 2.3.3.5). Catalysed by citrate synthase: gltA (LT40_12850); 2-methylcitrate synthase: LT40_11425.
- Isocitrate <=> Oxalosuccinate. Isocitrate + NADP+ <=> Oxalosuccinate + NADPH + H+ (R01899, EC 1.1.1.42). Catalysed by isocitrate dehydrogenase: LT40_11535.
- Oxalosuccinate <=> 2-Oxoglutarate. Oxalosuccinate <=> 2-Oxoglutarate + CO2 (R00268, EC 1.1.1.42). Catalysed by isocitrate dehydrogenase: LT40_11535.
- 2-Oxoglutarate <=> L-Glutamate. L-Glutamate + NADP+ + H2O <=> 2-Oxoglutarate + Ammonia + NADPH + H+ (R00248, EC 1.4.1.13). Catalysed by glutamate synthase (NADPH) large chain: gltB (LT40_14450); glutamate synthase (NADPH) small chain: LT40_14445.
- L-Lysine <=> D-Lysine (R00460, EC 5.1.1.10). Catalysed by amino-acid racemase: LT40_17895.
- Delta1-Piperideine-2-carboxylate <=> L-Pipecolate. L-Pipecolate + NADP+ <=> Delta1-Piperideine-2-carboxylate + NADPH + H+ (R02203, EC 1.5.1.21). Catalysed by delta1-piperideine-2-carboxylate reductase: LT40_09710.
- L-Pipecolate <=> (S)-2,3,4,5-Tetrahydropyridine-2-carboxylate. (S)-2,3,4,5-Tetrahydropyridine-2-carboxylate <=> L-Pipecolate (R08414). Catalysed by L-pipecolate oxidase: LT40_16945.
- L-2-Aminoadipate 6-semialdehyde <=> L-2-Aminoadipate (R13037). Catalysed by L-aminoadipate-semialdehyde dehydrogenase: LT40_16940.
- 2-Oxoadipate <=> (R)-2-Hydroxyglutarate. 2-Oxoadipate + Oxygen <=> (R)-2-Hydroxyglutarate + CO2 (R13011, EC 1.13.11.93). Catalysed by 2-oxoadipate dioxygenase/decarboxylase: LT40_16930.
- 5-Carboxy-2-pentenoyl-CoA <=> (3S)-3-Hydroxyadipyl-CoA. 5-Carboxy-2-pentenoyl-CoA + H2O <=> (3S)-3-Hydroxyadipyl-CoA (R06942, EC 4.2.1.17). Catalysed by enoyl-CoA hydratase: LT40_07440; 3-hydroxyacyl-CoA dehydrogenase / enoyl-CoA hydratase / 3-hydroxybutyryl-CoA epimerase / enoyl-CoA isomerase: fadB.
- (3S)-3-Hydroxyadipyl-CoA <=> 3-Oxoadipyl-CoA. (3S)-3-Hydroxyadipyl-CoA + NAD+ <=> 3-Oxoadipyl-CoA + NADH + H+ (R06941, EC 1.1.1.35). Catalysed by 3-hydroxyacyl-CoA dehydrogenase / enoyl-CoA hydratase / 3-hydroxybutyryl-CoA epimerase / enoyl-CoA isomerase: fadB.
- 3-Oxoadipyl-CoA <=> Succinyl-CoA. Succinyl-CoA + Acetyl-CoA <=> CoA + 3-Oxoadipyl-CoA (R00829, EC 2.3.1.16, 2.3.1.174). Catalysed by acetyl-CoA acyltransferase: fadA; 3-oxoadipyl-CoA thiolase: LT40_04390.
- Acetyl phosphate <=> Acetyl-CoA. Acetyl-CoA + Orthophosphate <=> CoA + Acetyl phosphate (R00230, EC 2.3.1.8). Catalysed by phosphate acetyltransferase: LT40_20325.
- Acetate <=> Acetyl-CoA. ATP + Acetate + CoA <=> AMP + Diphosphate + Acetyl-CoA (R00235, EC 6.2.1.1). Catalysed by acetyl-CoA synthetase: LT40_01060, LT40_10590.
- 10-Formyltetrahydrofolate <=> 5,10-Methenyltetrahydrofolate. 5,10-Methenyltetrahydrofolate + H2O <=> 10-Formyltetrahydrofolate + H+ (R01655, EC 3.5.4.9). Catalysed by methylenetetrahydrofolate dehydrogenase (NADP+) / methenyltetrahydrofolate cyclohydrolase: LT40_02100.
- 5,10-Methenyltetrahydrofolate <=> 5,10-Methylenetetrahydrofolate. 5,10-Methylenetetrahydrofolate + NADP+ <=> 5,10-Methenyltetrahydrofolate + NADPH (R01220, EC 1.5.1.5). Catalysed by methylenetetrahydrofolate dehydrogenase (NADP+) / methenyltetrahydrofolate cyclohydrolase: LT40_02100.
- 5,10-Methylenetetrahydrofolate <=> 5-Methyltetrahydrofolate. 5-Methyltetrahydrofolate + NAD+ <=> 5,10-Methylenetetrahydrofolate + NADH + H+ (R07168, EC 1.5.1.54). Catalysed by methylenetetrahydrofolate reductase (NADH): LT40_15080.
- D-Galactonate <=> 2-Dehydro-3-deoxy-D-galactonate. D-Galactonate <=> 2-Dehydro-3-deoxy-D-galactonate + H2O (R03033, EC 4.2.1.6). Catalysed by galactonate dehydratase: LT40_09435.
- L-Aspartate <=> 4-Phospho-L-aspartate. ATP + L-Aspartate <=> ADP + 4-Phospho-L-aspartate (R00480, EC 2.7.2.4). Catalysed by aspartate kinase: LT40_01140.
- 4-Phospho-L-aspartate <=> L-Aspartate 4-semialdehyde. L-Aspartate 4-semialdehyde + Orthophosphate + NADP+ <=> 4-Phospho-L-aspartate + NADPH + H+ (R02291, EC 1.2.1.11). Catalysed by aspartate-semialdehyde dehydrogenase: LT40_05645.
- 3-Oxopropanoate <=> Acetyl-CoA. 3-Oxopropanoate + CoA + NAD+ <=> Acetyl-CoA + CO2 + NADH + H+ (R00705, EC 1.2.1.18, 1.2.1.27). Catalysed by malonate-semialdehyde dehydrogenase (acetylating) / methylmalonate-semialdehyde dehydrogenase: LT40_13435, LT40_13485.
- 3-Oxopropanoate <=> Acetyl-CoA. 3-Oxopropanoate + CoA + NADP+ <=> Acetyl-CoA + CO2 + NADPH + H+ (R00706, EC 1.2.1.18). Catalysed by malonate-semialdehyde dehydrogenase (acetylating) / methylmalonate-semialdehyde dehydrogenase: LT40_13435, LT40_13485.
- Oxaloacetate <=> Phosphoenolpyruvate. ATP + Oxaloacetate <=> ADP + Phosphoenolpyruvate + CO2 (R00341, EC 4.1.1.49). Catalysed by phosphoenolpyruvate carboxykinase (ATP): LT40_17495.
- (S)-Malate <=> Pyruvate + CO2. (S)-Malate + NADP+ <=> Pyruvate + CO2 + NADPH + H+ (R00216, EC 1.1.1.40). Catalysed by malate dehydrogenase (oxaloacetate-decarboxylating)(NADP+): LT40_14510.
- 2-Oxo-2,3-dihydrofuran-5-acetate <=> 3-Oxoadipate. 2-Oxo-2,3-dihydrofuran-5-acetate + H2O <=> 3-Oxoadipate (R02991, EC 3.1.1.24). Catalysed by 3-oxoadipate enol-lactonase: LT40_04405.
- Nitrite <=> Ammonia. Ammonia + 3 NAD+ + 2 H2O <=> Nitrite + 3 NADH + 3 H+ (R00787, EC 1.7.1.15). Catalysed by nitrite reductase (NADH) large subunit: LT40_05735; nitrite reductase (NADH) small subunit: LT40_05740.
- Acetaldehyde <=> Acetate. Acetaldehyde + NAD+ + H2O <=> Acetate + NADH + H+ (R00710, EC 1.2.1.3). Catalysed by aldehyde dehydrogenase (NAD+): LT40_07115, LT40_07160, LT40_15485.
- Acetaldehyde <=> Acetate. Acetaldehyde + NADP+ + H2O <=> Acetate + NADPH + H+ (R00711, EC 1.2.1.-). Catalysed by aldehyde dehydrogenase: LT40_19050.
- Glycolate <=> Glyoxylate. Glycolate + NADP+ <=> Glyoxylate + NADPH + H+ (R00465, EC 1.1.1.79). Catalysed by glyoxylate/hydroxypyruvate reductase: LT40_15510.
- Glycolate <=> Glyoxylate. Glycolate + Oxygen <=> Glyoxylate + Hydrogen peroxide (R00475, EC 1.1.3.15). Catalysed by glycolate dehydrogenase FAD-linked subunit: LT40_21050; glycolate dehydrogenase FAD-binding subunit: glcE (LT40_21045); glycolate dehydrogenase iron-sulfur subunit: glcF (LT40_21040).
- Glycolate <=> Glyoxylate. Glycolate + Acceptor <=> Glyoxylate + Reduced acceptor (R00476, EC 1.1.99.14). Catalysed by glycolate dehydrogenase FAD-linked subunit: LT40_21050; glycolate dehydrogenase FAD-binding subunit: glcE; glycolate dehydrogenase iron-sulfur subunit: glcF.
- Glycolate <=> Glyoxylate. Glycolate + NAD+ <=> Glyoxylate + NADH + H+ (R00717, EC 1.1.1.29). Catalysed by glycerate dehydrogenase: LT40_20300.
- Succinate <=> Succinyl-CoA. Succinyl-CoA + Acetate <=> Acetyl-CoA + Succinate (R10343, EC 2.8.3.18). Catalysed by succinyl-CoA:acetate CoA-transferase: LT40_15840.
- (S)-Malate <=> Glyoxylate. (S)-Malate + CoA <=> Acetyl-CoA + H2O + Glyoxylate (R00472, EC 2.3.3.9). Catalysed by malate synthase: LT40_21030.
- Pyruvate <=> Phosphoenolpyruvate. ATP + Pyruvate <=> ADP + Phosphoenolpyruvate (R00200, EC 2.7.1.40). Catalysed by pyruvate kinase: LT40_04795.
- Phosphonoacetaldehyde <=> Acetaldehyde. Phosphonoacetaldehyde + H2O <=> Acetaldehyde + Orthophosphate (R00747, EC 3.11.1.1). Catalysed by phosphonoacetaldehyde hydrolase: LT40_19305.
- Pyruvate <=> Acetyl-CoA. Pyruvate + CoA + NAD+ <=> Acetyl-CoA + CO2 + NADH + H+ (R00209, EC 1.2.1.104). Catalysed by pyruvate dehydrogenase E1 component: aceE (LT40_17950); dihydrolipoyl dehydrogenase: LT40_12815; pyruvate dehydrogenase E2 component (dihydrolipoyllysine-residue acetyltransferase): LT40_17945.

The pathway described above: Microbial metabolism in diverse environments - Pseudomonas rhizosphaerae
KEGG pathway prh01120
Class: Pathway map
